One subsystem of 678932.3 (emmamglass/ProbioticsAndWomensHealth), a genome-scale metabolic model of Auritidibacter ignavus: 9 reactions and 20 genes.
The model file names no subsystems; reactions are grouped by the subsystem or pathway that their identifiers have in BiGG, VMH, KEGG or MetaCyc, so a group may be only a fragment of its pathway.
Gene identifiers with a prefix, such as aul:DCC27_002795, appear to be sequence matches in KEGG and can belong to other species.

1. 3-Hydroxypropionyl-CoA hydro-lyase, EC 4.2.1.116, 4.2.1.17
   3-Hydroxypropanoyl-CoA ⇌ Acrylyl-CoA + H2O  (cytosol)
   Genes: aul:DCC27_002795 or aul:DCC27_009780 or aul:DCC27_005750 or aul:DCC27_008385 or aul:DCC27_005760 or dex:HWD60_13890

2. Propanoyl-Coa:(Acceptor) 2,3-Oxidoreductase, EC 1.3.99.3
   Acrylyl-CoA + FADH2 → FAD + Propionyl-CoA  (cytosol)
   Genes: fre:Franean1_4497 or aul:DCC27_009715 or rpa:RPA1709 or aul:DCC27_008875 or rha:RHA1_ro10306

3. Malonyl-CoA Decarboxylase, EC 4.1.1.9
   H+ + Malonyl-CoA → CO2 + Acetyl-CoA  (cytosol)
   Genes: sme:SMa0151

4. 3-Oxopropanoate:NAD+ oxidoreductase (decarboxylating,, EC 1.2.1.18, 1.2.1.27
   3-Oxopropanoate + NAD + CoA ⇌ NADH + CO2 + Acetyl-CoA  (cytosol)
   Genes: aul:DCC27_005765 or krh:KRH_23280

5. 3-Oxopropanoate:NADP+ oxidoreductase (decarboxylating,, EC 1.2.1.18
   NADP + CoA + 3-Oxopropanoate ⇌ NADPH + CO2 + Acetyl-CoA  (cytosol)
   Genes: aul:DCC27_005765 or krh:KRH_23280

6. 3-aminopropanal:NAD+ oxidoreductase, EC 1.2.1.-, 1.2.1.19, 1.2.1.3
   3-Aminopropanal + H2O + NAD ⇌ NADH + 2 H+ + beta-Alanine  (cytosol)
   Genes: aul:DCC27_008820 or bme:BMEII0141

7. 3-Aminopropanoate:2-oxoglutarate aminotransferase, EC 2.6.1.19, 2.6.1.55
   beta-Alanine + 2-Oxoglutarate ⇌ L-Glutamate + 3-Oxopropanoate  (cytosol)
   Genes: aul:DCC27_008665 or aul:DCC27_007005

8. Pantoate:Beta-Alanine Ligase (Amp-Forming), EC 6.3.2.1
   Pantoate + ATP + beta-Alanine → PPi + AMP + 2 H+ + PAN  (cytosol)
   Genes: aul:DCC27_008705

9. L-Aspartate 1-Carboxy-Lyase (Beta-Alanine-Forming), EC 4.1.1.11, 4.1.1.15
   L-Aspartate + H+ → beta-Alanine + CO2  (cytosol)
   Genes: aul:DCC27_010250

Genes: aul:DCC27_002795, aul:DCC27_009780, aul:DCC27_005750, aul:DCC27_008385, aul:DCC27_005760, dex:HWD60_13890, aul:DCC27_005765, krh:KRH_23280, fre:Franean1_4497, aul:DCC27_009715, rpa:RPA1709, aul:DCC27_008875, rha:RHA1_ro10306, aul:DCC27_008665, aul:DCC27_007005, sme:SMa0151, aul:DCC27_008820, bme:BMEII0141, aul:DCC27_008705, aul:DCC27_010250

Subsystem: beta-Alanine metabolism